One subsystem of NbombycisCQ1 (maureencarey/paradigm), a genome-scale metabolic model of an organism or community that the file does not name: 5 reactions and 5 genes.
The model file names no subsystems; reactions are grouped by the subsystem or pathway that their identifiers have in BiGG, VMH, KEGG or MetaCyc, so a group may be only a fragment of its pathway.

- L-methionine-R-sulfoxide + Reduced thioredoxin => H2O + L-Methionine + Oxidized thioredoxin in the cytosol. L-methionine-R-sulfoxide reductase (EC 1.8.4.14, 1.8.4.13, 1.8.4.11), encoded by NBO_10g0070-t26_1-p1 or NBO_269g0001-t26_1-p1. KEGG R02025, R07606; MetaNetX MNXR101484.
- ATP + H2O + L-Methionine => S-Adenosyl-L-methionine + Phosphate + Diphosphate in the cytosol. Methionine adenosyltransferase (EC 2.5.1.6), encoded by NBO_6g0027-t26_1-p1 or NBO_980g0001-t26_1-p1. Rhea 21080, 21083; KEGG R00177; MetaNetX MNXR101407.
- S-Adenosyl-L-methionine + 2 3 Carboxy 3 aminopropyl L histidine => S-Adenosyl-L-homocysteine + 2 3 Carboxy 3 methylammonio propyl L histidine + H+ in the cytosol. Diphthine synthase (EC 2.1.1.98), encoded by NBO_6g0106-t26_1-p1. MetaNetX MNXR97481.
- H2O + L-Methionine => 2-Oxobutanoate + Methanethiol + Ammonium in the cytosol. Methionine g lyase (EC 4.4.1.11), no gene assigned. Rhea 23803, 23801; KEGG R00654; MetaNetX MNXR101474.
- L-Methionine Sulfoxide + Reduced thioredoxin => H2O + L-Methionine + Oxidized thioredoxin in the cytosol. L-methionine-S-oxide reductase (EC 1.8.4.14, 1.8.4.13, 1.8.4.11), encoded by NBO_10g0070-t26_1-p1 or NBO_269g0001-t26_1-p1. KEGG R02025, R07606; MetaNetX MNXR101484.

Subsystem: Methionine Metabolism